Phosphonate and phosphinate metabolism - Streptomyces sp. PBH53
KEGG pathway stpb00440
Organism: Streptomyces sp. PBH53 (Prokaryotes > Bacteria > Actinomycetota > Streptomyces)
Derived from the reference map by orthology, which does not show that the pathway is active here.
Class: Metabolism > Metabolism of other amino acids

[Reactions]
* Demethylphosphinothricin => N-Acetyldemethylphosphinothricin. Demethylphosphinothricin + Acetyl-CoA <=> N-Acetyldemethylphosphinothricin + CoA (R08871, EC 2.3.1.183). Catalysed by phosphinothricin acetyltransferase: QR97_23185.
* L-Phosphinothricin => N-Acetylphosphinothricin. Acetyl-CoA + L-Phosphinothricin <=> CoA + N-Acetylphosphinothricin (R08938, EC 2.3.1.183). Catalysed by phosphinothricin acetyltransferase: QR97_23185.
* N-Monomethyl-2-aminoethylphosphonate => Phosphonoacetaldehyde. N-Monomethyl-2-aminoethylphosphonate + Oxygen + H2O <=> Phosphonoacetaldehyde + Methylamine + Hydrogen peroxide (R13384, EC 1.5.3.27). Catalysed by 2-(methylaminoethyl)phosphonate oxidase: QR97_07235.
* 2-Aminoethylphosphonate => Phosphonoacetaldehyde. 2-Aminoethylphosphonate + Oxygen + H2O <=> Phosphonoacetaldehyde + Ammonia + Hydrogen peroxide (R13389, EC 1.5.3.27). Catalysed by 2-(methylaminoethyl)phosphonate oxidase: QR97_07235.
